One subsystem of Model Exported from COBRA Toolbox (wosnat/Prochlorococcus_Model), a genome-scale metabolic model of Prochlorococcus marinus subsp. pastoris str. CCMP1986: 15 reactions and 12 genes.

1. ATP:L-glutamate 5-phosphotransferase
   ATP + L-Glutamate → ADP + L-Glutamyl 5-phosphate  (cytoplasm)
   Genes: COBRAProtein227 [PMM0590] and COBRAProtein295 [PMM0788]

2. L-glutamate-5-semialdehyde:NADP+ 5-oxidoreductase
   NADPH + H+ + L-Glutamyl 5-phosphate → NADP+ + Orthophosphate + L-Glutamate 5-semialdehyde  (cytoplasm)
   Genes: COBRAProtein227 [PMM0590] and COBRAProtein295 [PMM0788]

3. Spontaneous
   L-Glutamate 5-semialdehyde → H2O + (S)-1-Pyrroline-5-carboxylate  (cytoplasm)

4. L-Proline:NAD+ 5-oxidoreductase
   NAD+ + L-Proline ⇌ NADH + H+ + (S)-1-Pyrroline-5-carboxylate  (cytoplasm)
   Genes: COBRAProtein154 [PMM0396]

5. acetyl-CoA:L-glutamate N-acetyltransferase
   L-Glutamate + Acetyl_CoA → CoA + N-Acetyl-L-glutamate  (cytoplasm)
   Genes: COBRAProtein18 [PMM0050]

6. ATP:N-acetyl-L-glutamate 5-phosphotransferase
   ATP + N-Acetyl-L-glutamate → ADP + N-Acetyl-L-glutamate 5-phosphate  (cytoplasm)
   Genes: COBRAProtein323 [PMM0892] and COBRAProtein190 [PMM0499]

7. N-acetyl-L-glutamate-5-semialdehyde:NADP+ 5-oxidoreductase
   NADPH + H+ + N-Acetyl-L-glutamate 5-phosphate → NADP+ + Orthophosphate + N-Acetyl-L-glutamate 5-semialdehyde  (cytoplasm)
   Genes: COBRAProtein323 [PMM0892] and COBRAProtein190 [PMM0499]

8. N2-Acetyl-L-ornithine:2-oxoglutarate aminotransferase
   L-Glutamate + N-Acetyl-L-glutamate 5-semialdehyde → 2-Oxoglutarate + N-Acetylornithine  (cytoplasm)
   Genes: COBRAProtein438 [PMM1301]

9. N2-Acetyl-L-ornithine:L-glutamate N-acetyltransferase
   L-Glutamate + N-Acetylornithine → L-Ornithine + N-Acetyl-L-glutamate  (cytoplasm)
   Genes: COBRAProtein18 [PMM0050]

10. L-ornithine ammonia-lyase (cyclizing; L-proline-forming)
   L-Ornithine ⇌ Ammonia + L-Proline  (cytoplasm)

11. Carbamoyl-phosphate:L-ornithine carbamoyltransferase
   L-Ornithine + Carbamoyl phosphate → Orthophosphate + L-Citrulline  (cytoplasm)
   Genes: COBRAProtein424 [PMM1263]

12. L-Citrulline:L-aspartate ligase
   ATP + L-Aspartate + L-Citrulline → Diphosphate + AMP + N-(L-Arginino)succinate  (cytoplasm)
   Genes: COBRAProtein565 [PMM1707]

13. 2-(Nomega-L-arginino)succinate arginine-lyase
   N-(L-Arginino)succinate → L-Arginine + Fumarate  (cytoplasm)
   Genes: COBRAProtein4 [PMM0012]

14. L-arginine carboxy-lyase
   L-Arginine → CO2 + Agmatine  (cytoplasm)
   Genes: COBRAProtein13 [PMM0045]

15. Agmatine amidinohydrolase
   H2O + Agmatine → Urea + Putrescine  (cytoplasm)
   Genes: COBRAProtein551 [PMM1686]

Genes: COBRAProtein227, COBRAProtein295, COBRAProtein18, COBRAProtein13, COBRAProtein4, COBRAProtein551, COBRAProtein154, COBRAProtein424, COBRAProtein565, COBRAProtein438, COBRAProtein323, COBRAProtein190

Subsystem: Arginine and proline metabolism